Geraniol degradation in Brevibacterium mcbrellneri ATCC 49030
Subsystem of 585530.3 (emmamglass/ProbioticsAndWomensHealth), a genome-scale metabolic model of Brevibacterium mcbrellneri ATCC 49030. It holds 5 reactions and 8 genes.
The model file names no subsystems; reactions are grouped by the subsystem or pathway that their identifiers have in BiGG, VMH, KEGG or MetaCyc, so a group may be only a fragment of its pathway.
Identifiers like bly:A2T55_06160 are KEGG genes, often of other species, which seem to stand in for this genome's matching genes.

reaction | equation | compartment | EC | gene rule | PMID
3-hydroxy-5-methylhex-4-enoyl-CoA hydro-lyase | (2E)-5-Methylhexa-2,4-dienoyl-CoA + H2O <=> 3-Hydroxy-5-methylhex-4-enoyl-CoA | cytosol | 4.2.1.-, 4.2.1.17 | bly:A2T55_06160 or blut:EW640_07465 or cai:Caci_4435 or blut:EW640_06515 or bri:FDF13_02495 or bly:A2T55_03300 | -
3-methylcrotonyl-CoA:acetyl-CoA C-acyltransferase | 5-Methyl-3-oxo-4-hexenoyl-CoA + CoA <=> Acetyl-CoA + Dimethylacryloyl-CoA | cytosol | 2.3.1.-, 2.3.1.16 | bri:FDF13_06500 | -
7-methyl-3-oxo-6-octenoyl-CoA:acetyl-CoA C-acyltransferase | 7-Methyl-3-oxo-6-octenoyl-CoA + CoA <=> 5-Methylhex-4-enoyl-CoA + Acetyl-CoA | cytosol | 2.3.1.-, 2.3.1.16 | bri:FDF13_06500 | -
rxn07876 | (R)-(+)-Citronellal + H2O + NAD <=> Citronellate + NADH + 2 H+ | cytosol | 1.2.1.- | psuu:Psuf_001510 | -
rxn07885 | (S)-(-)-Citronellal + H2O + NAD <=> NADH + 2 H+ + Citronellate | cytosol | 1.2.1.- | psuu:Psuf_001510 | -

Genes: bly:A2T55_06160, blut:EW640_07465, cai:Caci_4435, blut:EW640_06515, bri:FDF13_02495, bly:A2T55_03300, bri:FDF13_06500, psuu:Psuf_001510